One subsystem of AGORA2 Lachnospiraceae bacterium 9 1 43BFAA, a genome-scale metabolic model of Lachnospiraceae bacterium 9 1 43BFAA, version 2.01: 22 reactions and 19 genes.
Reactions are grouped by the subsystem they have in other AGORA2 strains.

1. Carbamoyl-Phosphate Synthase (Glutamine-Hydrolysing), EC 6.3.5.5
   2 ATP + L-glutamine + H2O + Bicarbonate → 2 ADP + Carbamoyl phosphate + L-glutamate + 2 H+ + phosphate  (cytoplasm)
   Genes: HMPREF0987_RS13330 and unknown gene
   Rhea 18636; KEGG R00575; MetaNetX MNXR96485

2. aspartate carbamoyltransferase, EC 2.1.3.2
   L-aspartate + Carbamoyl phosphate → N-Carbamoyl-L-aspartate + H+ + phosphate  (cytoplasm)
   Genes: HMPREF0987_RS03400 or HMPREF0987_RS03405
   Rhea 20016; KEGG R01397; MetaNetX MNXR96080

3. Dihydroorotase, EC 3.5.2.3
   (S)-dihydroorotate + H2O ⇌ N-Carbamoyl-L-aspartate + H+  (cytoplasm)
   Genes: HMPREF0987_RS11910
   Rhea 24299; KEGG R01993; MetaNetX MNXR97428

4. dihydoorotic acid dehydrogenase (quinone8), EC 1.3.5.2
   (S)-dihydroorotate + Ubiquinone-8 → Orotate + Ubiquinol-8  (cytoplasm)
   Genes: HMPREF0987_RS11895 and HMPREF0987_RS11900
   MetaNetX MNXR68704

5. Orotidine-5-phosphate pyrophosphate phosphoribosyltransferase, EC 2.4.2.10
   Orotate + 5-Phospho-alpha-D-ribose 1-diphosphate → Orotidine 5-phosphate + Diphosphate  (cytoplasm)
   Genes: HMPREF0987_RS11890
   MetaNetX MNXR69599

6. Orotidine-5-Phosphate Decarboxylase, EC 4.1.1.23
   H+ + Orotidine 5-phosphate → CO2 + UMP  (cytoplasm)
   Genes: HMPREF0987_RS11905
   Rhea 11599; KEGG R00965; MetaNetX MNXR102190

7. dihydroorotic acid (menaquinone-8), EC 1.3.5.2
   (S)-dihydroorotate + Menaquinone 8 → Menaquinol 8 + Orotate  (cytoplasm)
   Genes: HMPREF0987_RS11895 and HMPREF0987_RS11900
   MetaNetX MNXR26702

8. Uridine Kinase (ATP:Uridine), EC 2.7.1.213, 2.7.1.48
   ATP + Uridine → ADP + H+ + UMP  (cytoplasm)
   Genes: HMPREF0987_RS00155 or HMPREF0987_RS06145
   KEGG R00964; MetaNetX MNXR105162

9. cytidine kinase (dCTP:Cytidine), EC 2.7.1.48
   Cytidine + dCTP → CMP + dCDP + H+  (cytoplasm)
   Genes: HMPREF0987_RS00155
   MetaNetX MNXR73903

10. cytidine kinase (dUTP:Cytidine), EC 2.7.1.48
   Cytidine + dUTP → CMP + dUDP + H+  (cytoplasm)
   Genes: HMPREF0987_RS00155
   MetaNetX MNXR73904

11. cytidine kinase (dATP:Cytidine), EC 2.7.1.48
   Cytidine + dATP → CMP + dADP + H+  (cytoplasm)
   Genes: HMPREF0987_RS00155
   MetaNetX MNXR59265

12. cytidine kinase (dGTP:Cytidine), EC 2.7.1.48
   Cytidine + dGTP → CMP + dGDP + H+  (cytoplasm)
   Genes: HMPREF0987_RS00155
   MetaNetX MNXR73843

13. cytidine kinase (dTTP:Cytidine), EC 2.7.1.48
   Cytidine + dTTP → CMP + dTDP + H+  (cytoplasm)
   Genes: HMPREF0987_RS00155
   MetaNetX MNXR73844

14. uridine kinase (GTP:Uridine), EC 2.7.1.48
   GTP + Uridine → GDP + H+ + UMP  (cytoplasm)
   Genes: HMPREF0987_RS00155 or HMPREF0987_RS06145
   KEGG R00968; MetaNetX MNXR105163

15. uridine kinase (ITP:Uridine), EC 2.7.1.48
   ITP(3-) + Uridine → H+ + IDP(3-) + UMP  (cytoplasm)
   Genes: HMPREF0987_RS00155 or HMPREF0987_RS06145
   KEGG R00970; MetaNetX MNXR105164

16. uridine kinase (UTP:Uridine), EC 2.7.1.48
   Uridine + UTP → H+ + UDP + UMP  (cytoplasm)
   Genes: HMPREF0987_RS00155
   MetaNetX MNXR73712

17. uridine kinase (dCTP:Uridine), EC 2.7.1.48
   dCTP + Uridine → dCDP + H+ + UMP  (cytoplasm)
   Genes: HMPREF0987_RS00155
   MetaNetX MNXR73895

18. uridine kinase (dUTP:Uridine), EC 2.7.1.48
   dUTP + Uridine → dUDP + H+ + UMP  (cytoplasm)
   Genes: HMPREF0987_RS00155
   MetaNetX MNXR73896

19. uridine kinase (dATP:Uridine), EC 2.7.1.48
   dATP + Uridine → dADP + H+ + UMP  (cytoplasm)
   Genes: HMPREF0987_RS00155
   MetaNetX MNXR59266

20. uridine kinase (dGTP:Uridine), EC 2.7.1.48
   dGTP + Uridine → dGDP + H+ + UMP  (cytoplasm)
   Genes: HMPREF0987_RS00155
   MetaNetX MNXR73814

21. uridine kinase (dTTP:Uridine), EC 2.7.1.48
   dTTP + Uridine → dTDP + H+ + UMP  (cytoplasm)
   Genes: HMPREF0987_RS00155
   MetaNetX MNXR73845

22. yUMP synthetase, EC 4.2.1.70
   alpha-D-Ribose 5-phosphate + uracil ⇌ H2O + Pseudouridine 5-phosphate  (cytoplasm)
   Genes: ((HMPREF0987_RS02885 or HMPREF0987_RS04785 or HMPREF0987_RS08350) and HMPREF0987_RS00515) or unknown genes and HMPREF0987_RS02205 and HMPREF0987_RS02185 and (HMPREF0987_RS06135 or HMPREF0987_RS01230 or HMPREF0987_RS13035) and unknown gene)
   MetaNetX MNXR70083

Subsystem: Pyrimidine synthesis